Histidine Metabolism in an organism or community that the file does not name
Subsystem of 127 (SBRG/bigg_models), a genome-scale metabolic model of an organism or community that the file does not name. It holds 10 reactions and 9 genes.

- alpha-D-Ribose 5-phosphate + ATP ⇌ AMP + 5-Phospho-alpha-D-ribose 1-diphosphate + H+ in the cytosol. Phosphoribosylpyrophosphate synthetase (EC 2.7.6.1), encoded by ECD_01182.
- ATP + 5-Phospho-alpha-D-ribose 1-diphosphate → 1-(5-Phosphoribosyl)-ATP + Diphosphate in the cytosol. ATP phosphoribosyltransferase (EC 2.4.2.17), encoded by ECD_01921.
- H2O + 1-(5-Phosphoribosyl)-ATP → H+ + 1-(5-Phosphoribosyl)-AMP + Diphosphate in the cytosol. Phosphoribosyl-ATP pyrophosphatase (EC 3.6.1.31), encoded by ECD_01928.
- H2O + 1-(5-Phosphoribosyl)-AMP → 1-(5-Phosphoribosyl)-5-[(5-phosphoribosylamino)methylideneamino]imidazole-4-carboxamide in the cytosol. Phosphoribosyl-AMP cyclohydrolase (EC 3.5.4.19), encoded by ECD_01928.
- 1-(5-Phosphoribosyl)-5-[(5-phosphoribosylamino)methylideneamino]imidazole-4-carboxamide ⇌ 5-[(5-phospho-1-deoxyribulos-1-ylamino)methylideneamino]-1-(5-phosphoribosyl)imidazole-4-carboxamide in the cytosol. 1-(5-phosphoribosyl)-5-[(5-phosphoribosylamino)methylideneamino)imidazole-4-carboxamide isomerase (EC 5.3.1.16), encoded by ECD_01926.
- 5-[(5-phospho-1-deoxyribulos-1-ylamino)methylideneamino]-1-(5-phosphoribosyl)imidazole-4-carboxamide + L-Glutamine → H+ + L-Glutamate + D-erythro-1-(Imidazol-4-yl)glycerol 3-phosphate + 5-Amino-1-(5-Phospho-D-ribosyl)imidazole-4-carboxamide in the cytosol. Imidazole-glycerol-3-phosphate synthase (EC 2.4.2.-, 4.1.3.-, 4.3.2.), encoded by ECD_01925 and ECD_01927.
- D-erythro-1-(Imidazol-4-yl)glycerol 3-phosphate → H2O + 3-(Imidazol-4-yl)-2-oxopropyl phosphate in the cytosol. Imidazoleglycerol-phosphate dehydratase (EC 4.2.1.19), encoded by ECD_01924.
- 3-(Imidazol-4-yl)-2-oxopropyl phosphate + L-Glutamate → L-Histidinol phosphate + 2-Oxoglutarate in the cytosol. Histidinol-phosphate transaminase (EC 2.6.1.9), encoded by ECD_01923.
- H2O + L-Histidinol phosphate → Phosphate + L-Histidinol in the cytosol. Histidinol-phosphatase (EC 3.1.3.15), encoded by ECD_01924.
- L-Histidinol + H2O + 2 NAD+ → L-Histidine + 2 NADH + 3 H+ in the cytosol. Histidinol dehydrogenase (EC 1.1.1.23), encoded by ECD_01922.

Genes: ECD_01921, ECD_01922, ECD_01924, ECD_01923, ECD_01925, ECD_01927, ECD_01928, ECD_01926, ECD_01182